# Biosynthesis of amino acids - Mycobacterium canettii CIPT 140070017
KEGG pathway mcz01230
Organism: Mycobacterium canettii CIPT 140070017 (Prokaryotes > Bacteria > Actinomycetota > Mycobacterium)
The steps and any description are KEGG's general ones. This genome's genes are matched to them by orthology.
Class: Pathway map

[Valine/isoleucine biosynthesis, pyruvate => valine / 2-oxobutanoate => isoleucine (module M00019, complete in this genome)]
(1) Pyruvate => (S)-2-Acetolactate. (S)-2-Acetolactate + CO2 <=> 2 Pyruvate (R00226, EC 2.2.1.6). Catalysed by acetolactate synthase I/II/III large subunit: ilvB (BN45_51426), BN45_70128, ilvX (BN45_90004); acetolactate synthase I/III small subunit: ilvH (BN45_51425).
(2) (S)-2-Acetolactate <=> 3-Hydroxy-3-methyl-2-oxobutanoic acid (R05071, EC 1.1.1.86). Catalysed by ketol-acid reductoisomerase: ilvC (BN45_51424).
(3) 3-Hydroxy-3-methyl-2-oxobutanoic acid => (R)-2,3-Dihydroxy-3-methylbutanoate. (R)-2,3-Dihydroxy-3-methylbutanoate + NADP+ <=> 3-Hydroxy-3-methyl-2-oxobutanoic acid + NADPH + H+ (R04440, EC 1.1.1.86). Catalysed by ketol-acid reductoisomerase: ilvC.
* Alternative to steps 2-3: (S)-2-Acetolactate => (R)-2,3-Dihydroxy-3-methylbutanoate. (R)-2,3-Dihydroxy-3-methylbutanoate + NADP+ <=> (S)-2-Acetolactate + NADPH + H+ (R04439, EC 1.1.1.86). Catalysed by ketol-acid reductoisomerase: ilvC.
(4) (R)-2,3-Dihydroxy-3-methylbutanoate => 3-Methyl-2-oxobutanoic acid. (R)-2,3-Dihydroxy-3-methylbutanoate <=> 3-Methyl-2-oxobutanoic acid + H2O (R04441, EC 4.2.1.9). Catalysed by dihydroxy-acid dehydratase: ilvD (BN45_10210).
(5) 3-Methyl-2-oxobutanoic acid <=> L-Valine. L-Valine + 2-Oxoglutarate <=> 3-Methyl-2-oxobutanoic acid + L-Glutamate (R01214, EC 2.6.1.42). Catalysed by branched-chain amino acid aminotransferase: ilvE (BN45_50536).
(6) New starting compound: 2-Oxobutanoate => (S)-2-Aceto-2-hydroxybutanoate. Pyruvate + 2-Oxobutanoate <=> (S)-2-Aceto-2-hydroxybutanoate + CO2 (R08648, EC 2.2.1.6). Catalysed by acetolactate synthase I/II/III large subunit: ilvB, BN45_70128, ilvX; acetolactate synthase I/III small subunit: ilvH.
(7) (S)-2-Aceto-2-hydroxybutanoate <=> (R)-3-Hydroxy-3-methyl-2-oxopentanoate (R05069, EC 1.1.1.86). Catalysed by ketol-acid reductoisomerase: ilvC.
(8) (R)-3-Hydroxy-3-methyl-2-oxopentanoate => (R)-2,3-Dihydroxy-3-methylpentanoate. (R)-2,3-Dihydroxy-3-methylpentanoate + NADP+ <=> (R)-3-Hydroxy-3-methyl-2-oxopentanoate + NADPH + H+ (R05068, EC 1.1.1.86). Catalysed by ketol-acid reductoisomerase: ilvC.
(9) (R)-2,3-Dihydroxy-3-methylpentanoate => (S)-3-Methyl-2-oxopentanoic acid. (R)-2,3-Dihydroxy-3-methylpentanoate <=> (S)-3-Methyl-2-oxopentanoic acid + H2O (R05070, EC 4.2.1.9). Catalysed by dihydroxy-acid dehydratase: ilvD.
(10) (S)-3-Methyl-2-oxopentanoic acid <=> L-Isoleucine. L-Isoleucine + 2-Oxoglutarate <=> (S)-3-Methyl-2-oxopentanoic acid + L-Glutamate (R02199, EC 2.6.1.42). Catalysed by branched-chain amino acid aminotransferase: ilvE.

[Lysine biosynthesis, succinyl-DAP pathway, aspartate => lysine (module M00016, complete in this genome)]
(1) L-Aspartate => 4-Phospho-L-aspartate. ATP + L-Aspartate <=> ADP + 4-Phospho-L-aspartate (R00480, EC 2.7.2.4). Catalysed by aspartate kinase: ask (BN45_110067).
(2) 4-Phospho-L-aspartate => L-Aspartate 4-semialdehyde. L-Aspartate 4-semialdehyde + Orthophosphate + NADP+ <=> 4-Phospho-L-aspartate + NADPH + H+ (R02291, EC 1.2.1.11). Catalysed by aspartate-semialdehyde dehydrogenase: asd (BN45_110066).
(3) L-Aspartate 4-semialdehyde => (2S,4S)-4-Hydroxy-2,3,4,5-tetrahydrodipicolinate. L-Aspartate 4-semialdehyde + Pyruvate <=> (2S,4S)-4-Hydroxy-2,3,4,5-tetrahydrodipicolinate + H2O (R10147, EC 4.3.3.7). Catalysed by 4-hydroxy-tetrahydrodipicolinate synthase: dapA (BN45_51137).
(4) (2S,4S)-4-Hydroxy-2,3,4,5-tetrahydrodipicolinate => 2,3,4,5-Tetrahydrodipicolinate. 2,3,4,5-Tetrahydrodipicolinate + NAD+ + H2O <=> (2S,4S)-4-Hydroxy-2,3,4,5-tetrahydrodipicolinate + NADH + H+ (R04198, EC 1.17.1.8). Catalysed by 4-hydroxy-tetrahydrodipicolinate reductase: dapB (BN45_51160). Alternatively: 2,3,4,5-Tetrahydrodipicolinate + NADP+ + H2O <=> (2S,4S)-4-Hydroxy-2,3,4,5-tetrahydrodipicolinate + NADPH + H+ (R04199, EC 1.17.1.8). Catalysed by 4-hydroxy-tetrahydrodipicolinate reductase: dapB.
(5) 2,3,4,5-Tetrahydrodipicolinate => N-Succinyl-2-L-amino-6-oxoheptanedioate. Succinyl-CoA + 2,3,4,5-Tetrahydrodipicolinate + H2O <=> CoA + N-Succinyl-2-L-amino-6-oxoheptanedioate (R04365, EC 2.3.1.117). Catalysed by 2,3,4,5-tetrahydropyridine-2,6-dicarboxylate N-succinyltransferase: BN45_30263.
(6) N-Succinyl-2-L-amino-6-oxoheptanedioate => N-Succinyl-LL-2,6-diaminoheptanedioate. N-Succinyl-LL-2,6-diaminoheptanedioate + 2-Oxoglutarate <=> N-Succinyl-2-L-amino-6-oxoheptanedioate + L-Glutamate (R04475, EC 2.6.1.17). Catalysed by acetylornithine/N-succinyldiaminopimelate aminotransferase: argD (BN45_40128); N-succinyldiaminopimelate aminotransferase: BN45_20149.
(7) N-Succinyl-LL-2,6-diaminoheptanedioate => LL-2,6-Diaminoheptanedioate. N-Succinyl-LL-2,6-diaminoheptanedioate + H2O <=> Succinate + LL-2,6-Diaminoheptanedioate (R02734, EC 3.5.1.18). Catalysed by succinyl-diaminopimelate desuccinylase: dapE (BN45_30264).
(8) LL-2,6-Diaminoheptanedioate <=> meso-2,6-Diaminoheptanedioate (R02735, EC 5.1.1.7). Catalysed by diaminopimelate epimerase: dapF (BN45_51106).
(9) meso-2,6-Diaminoheptanedioate => L-Lysine. meso-2,6-Diaminoheptanedioate <=> L-Lysine + CO2 (R00451, EC 4.1.1.20). Catalysed by diaminopimelate decarboxylase: lysA (BN45_30365).

[Methionine biosynthesis, aspartate => homoserine => methionine (module M00017, complete in this genome)]
(1) L-Aspartate => 4-Phospho-L-aspartate. Reaction R00480 (ask), as in step 1 of module M00016.
(2) 4-Phospho-L-aspartate => L-Aspartate 4-semialdehyde. Reaction R02291 (asd), as in step 2 of module M00016.
(3) L-Aspartate 4-semialdehyde => L-Homoserine. L-Homoserine + NAD+ <=> L-Aspartate 4-semialdehyde + NADH + H+ (R01773, EC 1.1.1.3). Catalysed by homoserine dehydrogenase: thrA (BN45_30366). Alternatively: L-Homoserine + NADP+ <=> L-Aspartate 4-semialdehyde + NADPH + H+ (R01775, EC 1.1.1.3). Catalysed by homoserine dehydrogenase: thrA.
(4) L-Homoserine => O-Succinyl-L-homoserine. Succinyl-CoA + L-Homoserine <=> CoA + O-Succinyl-L-homoserine (R01777, EC 2.3.1.46). Catalysed by homoserine O-acetyltransferase/O-succinyltransferase: metX (BN45_60385).
(5) O-Succinyl-L-homoserine => L-Cystathionine. O-Succinyl-L-homoserine + L-Cysteine <=> L-Cystathionine + Succinate (R03260, EC 2.5.1.48). Catalysed by cystathionine gamma-synthase: metB (BN45_30121).
(6) From the product of step 3: L-Homoserine => O-Phospho-L-homoserine. ATP + L-Homoserine <=> ADP + O-Phospho-L-homoserine (R01771, EC 2.7.1.39). Catalysed by homoserine kinase: thrB (BN45_30368).
(7) O-Phospho-L-homoserine => L-Cystathionine. Reaction R13363. No gene is listed for this step.
(8) L-Cystathionine => L-Homocysteine. L-Cystathionine + H2O <=> L-Homocysteine + Ammonia + Pyruvate (R01286, EC 4.4.1.13). Catalysed by cysteine-S-conjugate beta-lyase: BN45_10087, BN45_50628.
(9) L-Homocysteine => L-Methionine. 5-Methyltetrahydrofolate + L-Homocysteine <=> Tetrahydrofolate + L-Methionine (R00946, EC 2.1.1.13). Catalysed by 5-methyltetrahydrofolate--homocysteine methyltransferase: metH (BN45_50445). Alternatively: 5-Methyltetrahydropteroyltri-L-glutamate + L-Homocysteine <=> Tetrahydropteroyltri-L-glutamate + L-Methionine (R04405, EC 2.1.1.14). Catalysed by 5-methyltetrahydropteroyltriglutamate--homocysteine methyltransferase: metE (BN45_30183).

[Histidine biosynthesis, PRPP => histidine (module M00026, complete in this genome)]
(1) 5-Phospho-alpha-D-ribose 1-diphosphate => 1-(5-Phospho-D-ribosyl)-ATP. 1-(5-Phospho-D-ribosyl)-ATP + Diphosphate <=> ATP + 5-Phospho-alpha-D-ribose 1-diphosphate (R01071, EC 2.4.2.17). Catalysed by ATP phosphoribosyltransferase: hisG (BN45_50442).
(2) 1-(5-Phospho-D-ribosyl)-ATP => Phosphoribosyl-AMP. 1-(5-Phospho-D-ribosyl)-ATP + H2O <=> Phosphoribosyl-AMP + Diphosphate (R04035, EC 3.6.1.31). Catalysed by phosphoribosyl-ATP pyrophosphohydrolase: hisE (BN45_50443).
(3) Phosphoribosyl-AMP => 5-(5-Phospho-D-ribosylaminoformimino)-1-(5-phosphoribosyl)-imidazole-4-carboxamide. Phosphoribosyl-AMP + H2O <=> 5-(5-Phospho-D-ribosylaminoformimino)-1-(5-phosphoribosyl)-imidazole-4-carboxamide (R04037, EC 3.5.4.19). Catalysed by phosphoribosyl-AMP cyclohydrolase: hisI (BN45_40074).
(4) 5-(5-Phospho-D-ribosylaminoformimino)-1-(5-phosphoribosyl)-imidazole-4-carboxamide <=> N-(5'-Phospho-D-1'-ribulosylformimino)-5-amino-1-(5''-phospho-D-ribosyl)-4-imidazolecarboxamide (R04640, EC 5.3.1.16). Catalysed by phosphoribosyl isomerase A: hisA (BN45_40071).
(5) N-(5'-Phospho-D-1'-ribulosylformimino)-5-amino-1-(5''-phospho-D-ribosyl)-4-imidazolecarboxamide => D-erythro-1-(Imidazol-4-yl)glycerol 3-phosphate. N-(5'-Phospho-D-1'-ribulosylformimino)-5-amino-1-(5''-phospho-D-ribosyl)-4-imidazolecarboxamide + L-Glutamine <=> D-erythro-1-(Imidazol-4-yl)glycerol 3-phosphate + 1-(5'-Phosphoribosyl)-5-amino-4-imidazolecarboxamide + L-Glutamate (R04558, EC 4.3.2.10). Catalysed by imidazole glycerol-phosphate synthase subunit HisF: hisF (BN45_40073); imidazole glycerol-phosphate synthase subunit HisH: hisH (BN45_40070).
(6) D-erythro-1-(Imidazol-4-yl)glycerol 3-phosphate => 3-(Imidazol-4-yl)-2-oxopropyl phosphate. D-erythro-1-(Imidazol-4-yl)glycerol 3-phosphate <=> 3-(Imidazol-4-yl)-2-oxopropyl phosphate + H2O (R03457, EC 4.2.1.19). Catalysed by imidazoleglycerol-phosphate dehydratase: hisB (BN45_40069).
(7) 3-(Imidazol-4-yl)-2-oxopropyl phosphate => L-Histidinol phosphate. L-Histidinol phosphate + 2-Oxoglutarate <=> 3-(Imidazol-4-yl)-2-oxopropyl phosphate + L-Glutamate (R03243, EC 2.6.1.9). Catalysed by histidinol-phosphate aminotransferase: pat (BN45_110133), hisC (BN45_40068), cobC (BN45_50561).
(8) L-Histidinol phosphate => L-Histidinol. L-Histidinol phosphate + H2O <=> L-Histidinol + Orthophosphate (R03013, EC 3.1.3.15). Catalysed by histidinol-phosphatase: BN45_60143.
(9) L-Histidinol => L-Histidinal. L-Histidinol + NAD+ <=> L-Histidinal + NADH + H+ (R03012, EC 1.1.1.23). Catalysed by histidinol dehydrogenase: hisD (BN45_40067).
(10) L-Histidinal => L-Histidine. L-Histidinal + H2O + NAD+ <=> L-Histidine + NADH + H+ (R01163, EC 1.1.1.23). Catalysed by histidinol dehydrogenase: hisD.

[Glycolysis, core module involving three-carbon compounds (module M00002, complete in this genome)]
(1) Glycerone phosphate <=> D-Glyceraldehyde 3-phosphate. D-Glyceraldehyde 3-phosphate <=> Glycerone phosphate (R01015, EC 5.3.1.1). Catalysed by triosephosphate isomerase (TIM): tpi (BN45_30528).
(2) D-Glyceraldehyde 3-phosphate <=> 3-Phospho-D-glyceroyl phosphate. D-Glyceraldehyde 3-phosphate + Orthophosphate + NAD+ <=> 3-Phospho-D-glyceroyl phosphate + NADH + H+ (R01061, EC 1.2.1.12). Catalysed by glyceraldehyde 3-phosphate dehydrogenase (phosphorylating): gap (BN45_30526).
(3) 3-Phospho-D-glyceroyl phosphate <=> 3-Phospho-D-glycerate. ATP + 3-Phospho-D-glycerate <=> ADP + 3-Phospho-D-glyceroyl phosphate (R01512, EC 2.7.2.3). Catalysed by phosphoglycerate kinase: pgk (BN45_30527).
(4) 3-Phospho-D-glycerate <=> 2-Phospho-D-glycerate. 2-Phospho-D-glycerate <=> 3-Phospho-D-glycerate (R01518, EC 5.4.2.11). Catalysed by 2,3-bisphosphoglycerate-dependent phosphoglycerate mutase: gpm (BN45_10540).
(5) 2-Phospho-D-glycerate <=> Phosphoenolpyruvate. 2-Phospho-D-glycerate <=> Phosphoenolpyruvate + H2O (R00658, EC 4.2.1.11). Catalysed by enolase 1/2/3: eno (BN45_30057).
(6) Phosphoenolpyruvate => Pyruvate. ATP + Pyruvate <=> ADP + Phosphoenolpyruvate (R00200, EC 2.7.1.40). Catalysed by pyruvate kinase: pykA (BN45_40085).

[Ornithine biosynthesis, glutamate => ornithine (module M00028, complete in this genome)]
(1) L-Glutamate => N-Acetyl-L-glutamate. Acetyl-CoA + L-Glutamate <=> CoA + N-Acetyl-L-glutamate (R00259, EC 2.3.1.1). Catalysed by amino-acid N-acetyltransferase: BN45_51131; glutamate N-acetyltransferase / amino-acid N-acetyltransferase: argJ (BN45_40126); N-acetylglutamate synthase: BN45_10468.
(2) N-Acetyl-L-glutamate => N-Acetyl-L-glutamate 5-phosphate. ATP + N-Acetyl-L-glutamate <=> ADP + N-Acetyl-L-glutamate 5-phosphate (R02649, EC 2.7.2.8). Catalysed by acetylglutamate kinase: argB (BN45_40127).
(3) N-Acetyl-L-glutamate 5-phosphate => N-Acetyl-L-glutamate 5-semialdehyde. N-Acetyl-L-glutamate 5-semialdehyde + Orthophosphate + NADP+ <=> N-Acetyl-L-glutamate 5-phosphate + NADPH + H+ (R03443, EC 1.2.1.38). Catalysed by N-acetyl-gamma-glutamyl-phosphate reductase: argC (BN45_40125).
(4) N-Acetyl-L-glutamate 5-semialdehyde => N-Acetylornithine. N-Acetylornithine + 2-Oxoglutarate <=> N-Acetyl-L-glutamate 5-semialdehyde + L-Glutamate (R02283, EC 2.6.1.11). Catalysed by acetylornithine/N-succinyldiaminopimelate aminotransferase: argD.
(5) N-Acetylornithine => L-Ornithine. N-Acetylornithine + L-Glutamate <=> L-Ornithine + N-Acetyl-L-glutamate (R02282, EC 2.3.1.35). Catalysed by glutamate N-acetyltransferase / amino-acid N-acetyltransferase: argJ.

[Pentose phosphate pathway, non-oxidative phase, fructose-6P => ribose-5P (module M00007, complete in this genome)]
(1) D-Fructose 6-phosphate + D-Glyceraldehyde 3-phosphate <=> D-Erythrose 4-phosphate + D-Xylulose 5-phosphate (R01067, EC 2.2.1.1). Catalysed by transketolase: tkt (BN45_30541).
(2) D-Erythrose 4-phosphate + D-Fructose 6-phosphate <=> Sedoheptulose 7-phosphate + D-Glyceraldehyde 3-phosphate. Sedoheptulose 7-phosphate + D-Glyceraldehyde 3-phosphate <=> D-Erythrose 4-phosphate + D-Fructose 6-phosphate (R08575, EC 2.2.1.2). Catalysed by transaldolase: tal (BN45_30540).
(3) Sedoheptulose 7-phosphate + D-Glyceraldehyde 3-phosphate <=> D-Ribose 5-phosphate + D-Xylulose 5-phosphate (R01641, EC 2.2.1.1). Catalysed by transketolase: tkt.
(4) D-Xylulose 5-phosphate <=> D-Ribulose 5-phosphate. D-Ribulose 5-phosphate <=> D-Xylulose 5-phosphate (R01529, EC 5.1.3.1). Catalysed by ribulose-phosphate 3-epimerase: rpe (BN45_30500).
(5) D-Ribulose 5-phosphate <=> D-Ribose 5-phosphate. D-Ribose 5-phosphate <=> D-Ribulose 5-phosphate (R01056, EC 5.3.1.6). Catalysed by ribose 5-phosphate isomerase B: rpiB (BN45_50848).

[Serine biosynthesis, glycerate-3P => serine (module M00020, complete in this genome)]
(1) 3-Phospho-D-glycerate <=> 3-Phosphonooxypyruvate. 3-Phospho-D-glycerate + NAD+ <=> 3-Phosphonooxypyruvate + NADH + H+ (R01513, EC 1.1.1.95). Catalysed by D-3-phosphoglycerate dehydrogenase / 2-oxoglutarate reductase: serA (BN45_10835), serA (BN45_51416).
(2) 3-Phosphonooxypyruvate <=> O-Phospho-L-serine. O-Phospho-L-serine + 2-Oxoglutarate <=> 3-Phosphonooxypyruvate + L-Glutamate (R04173, EC 2.6.1.52). Catalysed by phosphoserine aminotransferase: serC (BN45_20174).
(3) O-Phospho-L-serine => L-Serine. O-Phospho-L-serine + H2O <=> L-Serine + Orthophosphate (R00582, EC 3.1.3.3). Catalysed by phosphoserine phosphatase: serB (BN45_60023).

[Citrate cycle, first carbon oxidation, oxaloacetate => 2-oxoglutarate (module M00010, complete in this genome)]
(1) Oxaloacetate + Acetyl-CoA => Citrate. Citrate + CoA <=> Acetyl-CoA + H2O + Oxaloacetate (R00351, EC 2.3.3.1, 2.3.3.5). Catalysed by citrate synthase: citA (BN45_20181), gltA (BN45_20188); 2-methylcitrate synthase: gltA (BN45_30181).
(2) Citrate => Isocitrate. Citrate <=> cis-Aconitate + H2O (R01325, EC 4.2.1.3). Catalysed by aconitate hydratase A / 2-methylisocitrate dehydratase: acnA (BN45_30574). Then: Isocitrate <=> cis-Aconitate + H2O (R01900, EC 4.2.1.3). Catalysed by aconitate hydratase A / 2-methylisocitrate dehydratase: acnA. Alternatively: Citrate <=> Isocitrate (R01324, EC 4.2.1.3). Catalysed by aconitate hydratase A / 2-methylisocitrate dehydratase: acnA.
(3) Isocitrate => 2-Oxoglutarate. Isocitrate + NADP+ <=> Oxalosuccinate + NADPH + H+ (R01899, EC 1.1.1.42). Catalysed by isocitrate dehydrogenase: icd (BN45_10078), icd (BN45_60383). Then: Oxalosuccinate <=> 2-Oxoglutarate + CO2 (R00268, EC 1.1.1.42). Catalysed by isocitrate dehydrogenase: icd. Alternatively: Isocitrate + NADP+ <=> 2-Oxoglutarate + CO2 + NADPH + H+ (R00267, EC 1.1.1.42). Catalysed by isocitrate dehydrogenase: icd.

[Proline biosynthesis, glutamate => proline (module M00015, complete in this genome)]
(1) L-Glutamate => L-Glutamyl 5-phosphate. ATP + L-Glutamate <=> ADP + L-Glutamyl 5-phosphate (R00239, EC 2.7.2.11). Catalysed by glutamate 5-kinase: proB (BN45_50818).
(2) L-Glutamyl 5-phosphate => L-Glutamate 5-semialdehyde. L-Glutamate 5-semialdehyde + Orthophosphate + NADP+ <=> L-Glutamyl 5-phosphate + NADPH + H+ (R03313, EC 1.2.1.41). Catalysed by glutamate-5-semialdehyde dehydrogenase: proA (BN45_50804).
(3) L-Glutamate 5-semialdehyde => (S)-1-Pyrroline-5-carboxylate. L-Glutamate 5-semialdehyde <=> (S)-1-Pyrroline-5-carboxylate + H2O (R03314). Non-enzymatic.
(4) (S)-1-Pyrroline-5-carboxylate => L-Proline. L-Proline + NADP+ <=> (S)-1-Pyrroline-5-carboxylate + NADPH + H+ (R01251, EC 1.5.1.2). Catalysed by pyrroline-5-carboxylate reductase: proC (BN45_10552).

[Arginine biosynthesis, ornithine => arginine (module M00844, complete in this genome)]
(1) Carbamoyl phosphate + L-Ornithine => L-Citrulline. Carbamoyl phosphate + L-Ornithine <=> Orthophosphate + L-Citrulline (R01398, EC 2.1.3.3). Catalysed by ornithine carbamoyltransferase: argF (BN45_40129).
(2) L-Citrulline + L-Aspartate => N-(L-Arginino)succinate. ATP + L-Citrulline + L-Aspartate <=> AMP + Diphosphate + N-(L-Arginino)succinate (R01954, EC 6.3.4.5). Catalysed by argininosuccinate synthase: argG (BN45_40131).
(3) N-(L-Arginino)succinate => L-Arginine + Fumarate. N-(L-Arginino)succinate <=> Fumarate + L-Arginine (R01086, EC 4.3.2.1). Catalysed by argininosuccinate lyase: argH (BN45_40132).

[Cysteine biosynthesis, serine => cysteine (module M00021, complete in this genome)]
(1) L-Serine => O-Acetyl-L-serine. L-Serine + Acetyl-CoA <=> O-Acetyl-L-serine + CoA (R00586, EC 2.3.1.30). Catalysed by serine O-acetyltransferase: cysE (BN45_50693).
(2) O-Acetyl-L-serine + Hydrogen sulfide => L-Cysteine. O-Acetyl-L-serine + Hydrogen sulfide <=> L-Cysteine + Acetate (R00897, EC 2.5.1.47). Catalysed by cysteine synthase: BN45_110039, cysK (BN45_50692).

[Shikimate pathway, phosphoenolpyruvate + erythrose-4P => chorismate (module M00022, partly present)]
(1) Phosphoenolpyruvate + D-Erythrose 4-phosphate => 2-Dehydro-3-deoxy-D-arabino-heptonate 7-phosphate. Phosphoenolpyruvate + D-Erythrose 4-phosphate + H2O <=> 2-Dehydro-3-deoxy-D-arabino-heptonate 7-phosphate + Orthophosphate (R01826, EC 2.5.1.54). Catalysed by 3-deoxy-7-phosphoheptulonate synthase: aroH (BN45_50503).
(2) 2-Dehydro-3-deoxy-D-arabino-heptonate 7-phosphate => 3-Dehydroquinate. 2-Dehydro-3-deoxy-D-arabino-heptonate 7-phosphate <=> 3-Dehydroquinate + Orthophosphate (R03083, EC 4.2.3.4). Catalysed by 3-dehydroquinate synthase: aroB (BN45_50925).
(3) 3-Dehydroquinate => 3-Dehydroshikimate. 3-Dehydroquinate <=> 3-Dehydroshikimate + H2O (R03084, EC 4.2.1.10). Catalysed by 3-dehydroquinate dehydratase II: aroD (BN45_50924).
(4) 3-Dehydroshikimate => Shikimate. Reaction R02413. No gene is listed for this step.
(5) Shikimate => Shikimate 3-phosphate. ATP + Shikimate <=> ADP + Shikimate 3-phosphate (R02412, EC 2.7.1.71). Catalysed by shikimate kinase: aroK (BN45_50926).
(6) Shikimate 3-phosphate => 5-O-(1-Carboxyvinyl)-3-phosphoshikimate. Phosphoenolpyruvate + Shikimate 3-phosphate <=> Orthophosphate + 5-O-(1-Carboxyvinyl)-3-phosphoshikimate (R03460, EC 2.5.1.19). Catalysed by 3-phosphoshikimate 1-carboxyvinyltransferase: aroA (BN45_60257).
(7) 5-O-(1-Carboxyvinyl)-3-phosphoshikimate => Chorismate. 5-O-(1-Carboxyvinyl)-3-phosphoshikimate <=> Chorismate + Orthophosphate (R01714, EC 4.2.3.5). Catalysed by chorismate synthase: aroF (BN45_50927).

[Tryptophan biosynthesis, chorismate => tryptophan (module M00023, partly present)]
(1) Chorismate => Anthranilate. Chorismate + Ammonia <=> Anthranilate + Pyruvate + H2O (R00985, EC 4.1.3.27). Catalysed by anthranilate synthase component I: trpE (BN45_40077). Alternatively: Chorismate + L-Glutamine <=> Anthranilate + Pyruvate + L-Glutamate (R00986, EC 4.1.3.27). Catalysed by anthranilate synthase component I: trpE.
(2) Anthranilate => N-(5-Phospho-D-ribosyl)anthranilate. N-(5-Phospho-D-ribosyl)anthranilate + Diphosphate <=> Anthranilate + 5-Phospho-alpha-D-ribose 1-diphosphate (R01073, EC 2.4.2.18). Catalysed by anthranilate phosphoribosyltransferase: trpD (BN45_50518).
(3) N-(5-Phospho-D-ribosyl)anthranilate <=> 1-(2-Carboxyphenylamino)-1-deoxy-D-ribulose 5-phosphate (R03509, EC 5.3.1.24). Catalysed by phosphoribosyl isomerase A: hisA.
(4) 1-(2-Carboxyphenylamino)-1-deoxy-D-ribulose 5-phosphate => Indoleglycerol phosphate. 1-(2-Carboxyphenylamino)-1-deoxy-D-ribulose 5-phosphate <=> Indoleglycerol phosphate + CO2 + H2O (R03508, EC 4.1.1.48). Catalysed by indole-3-glycerol phosphate synthase: trpC (BN45_40079).
(5) Indoleglycerol phosphate => L-Tryptophan. L-Serine + Indoleglycerol phosphate <=> L-Tryptophan + D-Glyceraldehyde 3-phosphate + H2O (R02722, EC 4.2.1.20). Catalysed by tryptophan synthase alpha chain: trpA (BN45_40081); tryptophan synthase beta chain: trpB (BN45_40080).

[Phenylalanine biosynthesis, chorismate => phenylpyruvate => phenylalanine (module M00024, partly present)]
(1) Chorismate <=> Prephenate (R01715, EC 5.4.99.5). Catalysed by chorismate mutase: BN45_20255, BN45_50152.
(2) Prephenate => Phenylpyruvate. Prephenate <=> Phenylpyruvate + H2O + CO2 (R01373, EC 4.2.1.51). Catalysed by prephenate dehydratase: pheA (BN45_110200).
(3) Phenylpyruvate => L-Phenylalanine. L-Phenylalanine + 2-Oxoglutarate <=> Phenylpyruvate + L-Glutamate (R00694, EC 2.6.1.9). Catalysed by histidinol-phosphate aminotransferase: pat, hisC, cobC.

[Tyrosine biosynthesis, chorismate => HPP => tyrosine (module M00025, partly present)]
(1) Chorismate => Prephenate. Reaction R01715 (BN45_20255, BN45_50152), as in step 1 of module M00024.
(2) Prephenate => 3-(4-Hydroxyphenyl)pyruvate. Prephenate + NAD+ <=> 3-(4-Hydroxyphenyl)pyruvate + CO2 + NADH + H+ (R01728, EC 1.3.1.12). Catalysed by prephenate dehydrogenase: BN45_110112.
(3) 3-(4-Hydroxyphenyl)pyruvate => L-Tyrosine. L-Tyrosine + 2-Oxoglutarate <=> 3-(4-Hydroxyphenyl)pyruvate + L-Glutamate (R00734, EC 2.6.1.9). Catalysed by histidinol-phosphate aminotransferase: pat, hisC, cobC.

[Isoleucine biosynthesis, pyruvate => 2-oxobutanoate (module M00535, partly present)]
(1) Pyruvate => (R)-2-Methylmalate. Reaction R07399. No gene is listed for this step.
(2) (R)-2-Methylmalate => 2-Methylmaleate. (R)-2-Methylmalate <=> 2-Methylmaleate + H2O (R03896, EC 4.2.1.35). Catalysed by 3-isopropylmalate/(R)-2-methylmalate dehydratase large subunit: leuC (BN45_51403); 3-isopropylmalate/(R)-2-methylmalate dehydratase small subunit: leuD (BN45_51402).
(3) 2-Methylmaleate => D-erythro-3-Methylmalate. 2-Methylmaleate + H2O <=> D-erythro-3-Methylmalate (R03898, EC 4.2.1.35). Catalysed by 3-isopropylmalate/(R)-2-methylmalate dehydratase large subunit: leuC; 3-isopropylmalate/(R)-2-methylmalate dehydratase small subunit: leuD.
(4) D-erythro-3-Methylmalate => 2-Oxobutanoate. 2-Oxobutanoate + CO2 + NADH + H+ <=> D-erythro-3-Methylmalate + NAD+ (R00994, EC 1.1.1.85). Catalysed by 3-isopropylmalate dehydrogenase: leuB (BN45_51415).

[Formaldehyde assimilation, ribulose monophosphate pathway (module M00345, partly present)]
(1) D-Ribulose 5-phosphate + Formaldehyde <=> D-arabino-Hex-3-ulose 6-phosphate. Reaction R05338. No gene is listed for this step.
(2) D-arabino-Hex-3-ulose 6-phosphate <=> D-Fructose 6-phosphate. Reaction R05339. No gene is listed for this step.
(3) D-Fructose 6-phosphate <=> D-Fructose 1,6-bisphosphate. ATP + D-Fructose 6-phosphate <=> ADP + D-Fructose 1,6-bisphosphate (R00756, EC 2.7.1.11). Catalysed by 6-phosphofructokinase 2: pfkB (BN45_50323); ATP-dependent phosphofructokinase / diphosphate-dependent phosphofructokinase: pfkA (BN45_51436).
(4) D-Fructose 1,6-bisphosphate <=> D-Glyceraldehyde 3-phosphate. D-Fructose 1,6-bisphosphate <=> Glycerone phosphate + D-Glyceraldehyde 3-phosphate (R01068, EC 4.1.2.13). Catalysed by fructose-bisphosphate aldolase, class II: fba (BN45_10405).

[Further reactions]
* L-Threonine => 2-Oxobutanoate. L-Threonine <=> 2-Oxobutanoate + Ammonia (R00996, EC 4.3.1.19). Catalysed by threonine dehydratase: ilvA (BN45_40036).
* L-Methionine => S-Adenosyl-L-methionine. Orthophosphate + Diphosphate + S-Adenosyl-L-methionine <=> ATP + L-Methionine + H2O (R00177, EC 2.5.1.6). Catalysed by S-adenosylmethionine synthetase: metK (BN45_30483).
* S-Adenosyl-L-homocysteine => S-Ribosyl-L-homocysteine. S-Adenosyl-L-homocysteine + H2O <=> S-Ribosyl-L-homocysteine + Adenine (R00194, EC 3.2.2.9). Catalysed by adenosylhomocysteine nucleosidase: mtn (BN45_10107).
* O-Phospho-L-homoserine => L-Threonine. O-Phospho-L-homoserine + H2O <=> L-Threonine + Orthophosphate (R01466, EC 4.2.3.1). Catalysed by threonine synthase: thrC (BN45_30367).
* L-Arogenate => L-Phenylalanine. L-Arogenate <=> L-Phenylalanine + H2O + CO2 (R00691, EC 4.2.1.51). Catalysed by prephenate dehydratase: pheA.
* L-Serine + L-Homocysteine => L-Cystathionine. L-Serine + L-Homocysteine <=> L-Cystathionine + H2O (R01290, EC 4.2.1.22). Catalysed by cystathionine beta-synthase: cbs (BN45_30118).
* D-Ribose 5-phosphate => 5-Phospho-alpha-D-ribose 1-diphosphate. ATP + D-Ribose 5-phosphate <=> AMP + 5-Phospho-alpha-D-ribose 1-diphosphate (R01049, EC 2.7.6.1). Catalysed by ribose-phosphate pyrophosphokinase: prsA (BN45_30050).
* Pyruvate => Oxaloacetate. ATP + Pyruvate + HCO3- <=> ADP + Orthophosphate + Oxaloacetate (R00344, EC 6.4.1.1). Catalysed by pyruvate carboxylase: pca (BN45_51381).
* 3-Methyl-2-oxobutanoic acid => alpha-Isopropylmalate. alpha-Isopropylmalate + CoA <=> Acetyl-CoA + 3-Methyl-2-oxobutanoic acid + H2O (R01213, EC 2.3.3.13). Catalysed by 2-isopropylmalate synthase: leuA (BN45_110069).
* alpha-Isopropylmalate => (2R,3S)-3-Isopropylmalate. (2R,3S)-3-Isopropylmalate <=> alpha-Isopropylmalate (R10170, EC 4.2.1.33). Catalysed by 3-isopropylmalate/(R)-2-methylmalate dehydratase large subunit: leuC; 3-isopropylmalate/(R)-2-methylmalate dehydratase small subunit: leuD.
* (2R,3S)-3-Isopropylmalate => 4-Methyl-2-oxopentanoate. (2R,3S)-3-Isopropylmalate + NAD+ <=> 4-Methyl-2-oxopentanoate + CO2 + NADH + H+ (R10052, EC 1.1.1.85). Catalysed by 3-isopropylmalate dehydrogenase: leuB.
* L-Aspartate => L-Asparagine. ATP + L-Aspartate + L-Glutamine + H2O <=> AMP + Diphosphate + L-Asparagine + L-Glutamate (R00578, EC 6.3.5.4). Catalysed by asparagine synthase (glutamine-hydrolysing): asnB (BN45_50527).
* L-Glutamate => L-Glutamine. ATP + L-Glutamate + Ammonia <=> ADP + Orthophosphate + L-Glutamine (R00253, EC 6.3.1.2). Catalysed by glutamine synthetase: glnA (BN45_50144), glnA (BN45_50548), glnA (BN45_50550), glnA (BN45_51258).
* L-Glutamine => L-Glutamate. 2 L-Glutamate + NADP+ <=> L-Glutamine + 2-Oxoglutarate + NADPH + H+ (R00114, EC 1.4.1.13). Catalysed by glutamate synthase (NADPH) large chain: gltB (BN45_110235); glutamate synthase (NADPH) small chain: gltD (BN45_110234).
* Glycine <=> L-Serine. 5,10-Methylenetetrahydrofolate + Glycine + H2O <=> Tetrahydrofolate + L-Serine (R00945, EC 2.1.2.1). Catalysed by glycine hydroxymethyltransferase: glyA (BN45_10082), glyA (BN45_30135).
* L-Serine => Pyruvate. L-Serine <=> Pyruvate + Ammonia (R00220, EC 4.3.1.17, 4.3.1.19). Catalysed by L-serine dehydratase: sdaA (BN45_10081); threonine dehydratase: ilvA.
* 2-Oxoglutarate <=> L-Glutamate. L-Alanine + 2-Oxoglutarate <=> Pyruvate + L-Glutamate (R00258, EC 2.6.1.2). Catalysed by alanine-synthesizing transaminase: aspC (BN45_10371).
* (S)-1-Pyrroline-5-carboxylate => L-Proline. L-Proline + NAD+ <=> (S)-1-Pyrroline-5-carboxylate + NADH + H+ (R01248, EC 1.5.1.2). Catalysed by pyrroline-5-carboxylate reductase: proC.
* O-Phospho-L-serine => L-Cysteine. O-Phospho-L-serine + Hydrogen sulfide <=> L-Cysteine + Orthophosphate (R07274, EC 2.5.1.47). Catalysed by cysteine synthase: BN45_110039, cysK.
* L-Histidinol => L-Histidine. L-Histidinol + 2 NAD+ + H2O <=> L-Histidine + 2 NADH + 2 H+ (R01158, EC 1.1.1.23). Catalysed by histidinol dehydrogenase: hisD.
* L-Leucine <=> 4-Methyl-2-oxopentanoate. L-Leucine + 2-Oxoglutarate <=> 4-Methyl-2-oxopentanoate + L-Glutamate (R01090, EC 2.6.1.42). Catalysed by branched-chain amino acid aminotransferase: ilvE.

[Modules complete in this genome]
* Valine/isoleucine biosynthesis, pyruvate => valine / 2-oxobutanoate => isoleucine (M00019)
* Serine biosynthesis, glycerate-3P => serine (M00020)
* Cysteine biosynthesis, serine => cysteine (M00021)
* Histidine biosynthesis, PRPP => histidine (M00026)
* Ornithine biosynthesis, glutamate => ornithine (M00028)
* Citrate cycle, first carbon oxidation, oxaloacetate => 2-oxoglutarate (M00010)
* Glycolysis, core module involving three-carbon compounds (M00002)
* PRPP biosynthesis, ribose-5P => PRPP (M00005)
* Pentose phosphate pathway, non-oxidative phase, fructose-6P => ribose-5P (M00007)
* Proline biosynthesis, glutamate => proline (M00015)
* Lysine biosynthesis, succinyl-DAP pathway, aspartate => lysine (M00016)
* Methionine biosynthesis, aspartate => homoserine => methionine (M00017)
* Threonine biosynthesis, aspartate => homoserine => threonine (M00018)
* Isoleucine biosynthesis, threonine => 2-oxobutanoate => isoleucine (M00570)
* Leucine biosynthesis, 2-oxoisovalerate => 2-oxoisocaproate (M00432)
* Arginine biosynthesis, ornithine => arginine (M00844)
